stachyose degradation in an organism or community that the file does not name
Subsystem of bsubtilis (hollowjellyfish0405/GEM-Analysis-gapseq-AlphaGEM-Zebrafish), a genome-scale metabolic model of an organism or community that the file does not name. It holds 39 reactions and 7 genes.

1. UDP-N-acetyl-D-glucosamine 4-epimerase (rxn00295_c0), EC 5.1.3.7
   UDP-N-acetylglucosamine <-> UDP-N-acetyl-D-galactosamine  (cytosol)
   Genes: sp_P55180_P55180
   KEGG R00418; MetaNetX MNXR105027

2. Galactosylglycerol galactohydrolase (rxn00819_c0), EC 3.2.1.22
   H2O + Galactosylglycerol -> Glycerol + Galactose  (cytosol)
   Genes: sp_O34645_O34645
   KEGG R01104; MetaNetX MNXR100115

3. ATP:D-galactose 1-phosphotransferase (rxn00808_c0), EC 2.7.1.6
   ATP + Galactose -> H+ + ADP + D-Galactose 1-phosphate  (cytosol)
   Genes: sp_P39574_P39574
   KEGG R01092; MetaNetX MNXR99985

4. UTP:alpha-D-galactose-1-phosphate uridylyltransferase (rxn00355_c0), EC 2.7.7.64, 2.7.7.10
   UTP + D-Galactose 1-phosphate <-> PPi + UDP-galactose  (cytosol)
   Genes: sp_P39575_P39575
   KEGG R00502; MetaNetX MNXR100014

5. UDPglucose 4-epimerase (rxn00214_c0), EC 5.1.3.2
   UDP-glucose <-> UDP-galactose  (cytosol)
   Genes: sp_P55180_P55180
   MetaNetX MNXR105057

6. UDPglucose:alpha-D-galactose-1-phosphate uridylyltransferase (rxn00701_c0), EC 2.7.7.12
   UDP-glucose + D-Galactose 1-phosphate <-> Glucose-1-phosphate + UDP-galactose  (cytosol)
   Genes: sp_P39575_P39575
   MetaNetX MNXR105090

7. UTP:alpha-D-glucose-1-phosphate uridylyltransferase (rxn00213_c0), EC 2.7.7.64, 2.7.7.9
   UTP + Glucose-1-phosphate <-> PPi + UDP-glucose  (cytosol)
   Genes: sp_O31822_O31822 or sp_P42407_P42407 or sp_Q05852_Q05852
   MetaNetX MNXR100022

8. 3-O-alpha-D-Galactosyl-1D-myo-inositol galactohydrolase (rxn00890_c0), EC 3.2.1.22
   H2O + Galactinol -> Galactose + L-Inositol  (cytosol)
   Genes: sp_O34645_O34645
   KEGG R01194, R06093; MetaNetX MNXR99984

9. Epimelibiose galactohydrolase (rxn00977_c0), EC 3.2.1.22
   H2O + Epimelibiose -> Galactose + D-Mannose  (cytosol)
   Genes: sp_O34645_O34645
   KEGG R01329, R06142; MetaNetX MNXR97918

10. Melibiitol galactohydrolase (rxn02093_c0), EC 3.2.1.22
   H2O + Melibiitol -> Sorbitol + Galactose  (cytosol)
   Genes: sp_O34645_O34645
   KEGG R02926; MetaNetX MNXR101463

11. dTDPglucose 4-epimerase (rxn02138_c0), EC 5.1.3.2
   dTDPglucose <-> dTDP-galactose  (cytosol)
   Genes: sp_P55180_P55180
   KEGG R02984; MetaNetX MNXR107867

12. a-galactosidase (stachyose) (rxn02596_c0), EC 3.2.1.22
   H2O + Stachyose -> Galactose + Melitose  (cytosol)
   Genes: sp_O34645_O34645
   KEGG R03634, R06152; MetaNetX MNXR100010

13. Raffinose galactohydrolase (rxn00818_c0), EC 3.2.1.22
   H2O + Melitose -> Sucrose + Galactose  (cytosol)
   Genes: sp_O34645_O34645
   KEGG R01103, R06070; MetaNetX MNXR103419

14. Raffinose galactohydrolase (rxn15140_c0), EC 3.2.1.22
   H2O + Melitose -> Sucrose + beta D-Galactose  (cytosol)
   Genes: sp_O34645_O34645

15. ATP:D-galactose 1-phosphotransferase (rxn15120_c0), EC 2.7.1.6
   ATP + beta D-Galactose -> H+ + ADP + D-Galactose 1-phosphate  (cytosol)
   Genes: sp_P39574_P39574

16. Raffinose galactohydrolase (rxn15141_c0), EC 3.2.1.22
   H2O + Melitose -> Sucrose + alpha-D-Galactose  (cytosol)
   Genes: sp_O34645_O34645

17. ATP:D-galactose 1-phosphotransferase (rxn15121_c0), EC 2.7.1.6
   ATP + alpha-D-Galactose -> H+ + ADP + D-Galactose 1-phosphate  (cytosol)
   Genes: sp_P39574_P39574

18. alpha-galactosidase, putative / melibiase, putative / alpha-D-galactoside galactohydrolase, putative (rxn02822_c0), EC 3.2.1.22
   H2O + Digalactosylceramide <-> Galactose + Cerebroside  (cytosol)
   Genes: sp_O34645_O34645

19. alpha-galactosidase, putative / melibiase, putative / alpha-D-galactoside galactohydrolase, putative (rxn06701_c0), EC 3.2.1.22
   H2O + DGDG <-> Galactose + MGDG  (cytosol)
   Genes: sp_O34645_O34645

20. rxn03838 (rxn03838_c0), EC 3.2.1.22
   H2O + Manninotriose -> Galactose + Melibiose  (cytosol)
   Genes: sp_O34645_O34645
   KEGG R05549, R06096; MetaNetX MNXR101747

21. melibiose galactohydrolase (rxn00817_c0), EC 3.2.1.22
   H2O + Melibiose -> D-Glucose + Galactose  (cytosol)
   Genes: sp_O34645_O34645
   KEGG R01101, R06091; MetaNetX MNXR97317

22. alpha-D-galactosidase (rxn15138_c0), EC 3.2.1.22
   H2O + Melibiose -> beta-D-Glucose + alpha-D-Galactose  (cytosol)
   Genes: sp_O34645_O34645

23. melibiose galactohydrolase (rxn15139_c0), EC 3.2.1.22
   H2O + Melibiose -> ALPHA-D-GLUCOSE + alpha-D-Galactose  (cytosol)
   Genes: sp_O34645_O34645

24. Digalactosylceramide galactohydrolase (rxn11587_c0), EC 3.2.1.22
   H2O + Digalactosylceramide -> Galactose + Cerebroside  (cytosol)
   Genes: sp_O34645_O34645

25. Digalactosyl-diacylglycerol galactohydrolase (rxn11609_c0), EC 3.2.1.22
   H2O + DGDG -> Galactose + MGDG  (cytosol)
   Genes: sp_O34645_O34645
   KEGG R04470; MetaNetX MNXR108908

26. Galactosylglycerol galactohydrolase (rxn15142_c0), EC 3.2.1.22
   H2O + Galactosylglycerol -> Glycerol + beta D-Galactose  (cytosol)
   Genes: sp_O34645_O34645

27. Galactosylglycerol galactohydrolase (rxn15143_c0), EC 3.2.1.22
   H2O + Galactosylglycerol -> Glycerol + alpha-D-Galactose  (cytosol)
   Genes: sp_O34645_O34645

28. 1-alpha-D-Galactosyl-myo-inositol galactohydrolase (rxn15152_c0), EC 3.2.1.22
   H2O + Galactinol -> L-Inositol + beta D-Galactose  (cytosol)
   Genes: sp_O34645_O34645

29. 1-alpha-D-Galactosyl-myo-inositol galactohydrolase (rxn15153_c0), EC 3.2.1.22
   H2O + Galactinol -> L-Inositol + alpha-D-Galactose  (cytosol)
   Genes: sp_O34645_O34645

30. Epimelibiose galactohydrolase (rxn15179_c0), EC 3.2.1.22
   H2O + Epimelibiose -> alpha-D-Galactose + ALPHA-D-MANNOSE  (cytosol)
   Genes: sp_O34645_O34645

31. Melibiitol galactohydrolase (rxn15379_c0), EC 3.2.1.22
   H2O + Melibiitol -> Sorbitol + beta D-Galactose  (cytosol)
   Genes: sp_O34645_O34645

32. Melibiitol galactohydrolase (rxn15380_c0), EC 3.2.1.22
   H2O + Melibiitol -> Sorbitol + alpha-D-Galactose  (cytosol)
   Genes: sp_O34645_O34645

33. R03634 (rxn15417_c0), EC 3.2.1.22
   H2O + Stachyose -> Melitose + beta D-Galactose  (cytosol)
   Genes: sp_O34645_O34645

34. R03634 (rxn15418_c0), EC 3.2.1.22
   H2O + Stachyose -> Melitose + alpha-D-Galactose  (cytosol)
   Genes: sp_O34645_O34645

35. Digalactosylceramide galactohydrolase (rxn15444_c0), EC 3.2.1.22
   H2O + Digalactosylceramide -> beta D-Galactose + Cerebroside  (cytosol)
   Genes: sp_O34645_O34645

36. Digalactosylceramide galactohydrolase (rxn15445_c0), EC 3.2.1.22
   H2O + Digalactosylceramide -> Cerebroside + alpha-D-Galactose  (cytosol)
   Genes: sp_O34645_O34645

37. Digalactosyl-diacylglycerol galactohydrolase (rxn15468_c0), EC 3.2.1.22
   H2O + 2,3-Di-O-acyl-1-O-(6-O-alpha-D-galactosyl-beta-D-galactosyl)-D- glycerol -> beta D-Galactose + MGDG  (cytosol)
   Genes: sp_O34645_O34645

38. Digalactosyl-diacylglycerol galactohydrolase (rxn15469_c0), EC 3.2.1.22
   H2O + 2,3-Di-O-acyl-1-O-(6-O-alpha-D-galactosyl-beta-D-galactosyl)-D- glycerol -> MGDG + alpha-D-Galactose  (cytosol)
   Genes: sp_O34645_O34645

39. R05549 (rxn15541_c0), EC 3.2.1.22
   H2O + Manninotriose -> Melibiose + alpha-D-Galactose  (cytosol)
   Genes: sp_O34645_O34645

Genes: sp_O31822_O31822, sp_P42407_P42407, sp_Q05852_Q05852, sp_P55180_P55180, sp_P39575_P39575, sp_P39574_P39574, sp_O34645_O34645